Path2Models BMID000000142043: Reactions with no subsystem (part 1 of 3)
Organism: Chlamydophila pneumoniae AR39
373 reactions and 151 genes.

1. 3-methyl-2-oxobutanoate:[dihydrolipoyllysine-residue (2-methylpropanoyl)transferase] lipoyllysine 2-oxidoreductase (decarboxylating, acceptor-2-methylpropanoylating) (MNXR48459_i), EC 1.2.4.4
   H(+) + 3-methyl-2-oxobutanoate + Enzyme N6-(lipoyl)lysine ⇌ CO(2) + [Dihydrolipoyllysine-residue (2-methylpropanoyl)transferase] S-(2-methylpropanoyl)dihydrolipoyllysine  (intracellular)
   Genes: CP0743

2. (S)-3-Methyl-2-oxopentanoate:[dihydrolipoyllysine-residue (2-methylpropanoyl)transferase] lipoyllysine 2-oxidoreductase (decarboxylating, acceptor-2-methylpropanoylating) (MNXR48658_i), EC 1.2.4.4
   H(+) + (S)-3-methyl-2-oxovalerate + Enzyme N6-(lipoyl)lysine ⇌ CO(2) + [Dihydrolipoyllysine-residue (2-methylpropanoyl)transferase] S-(2-methylbutanoyl)dihydrolipoyllysine  (intracellular)
   Genes: CP0743

3. 4-methyl-2-oxopentanoate:[dihydrolipoyllysine-residue (2-methylpropanoyl)transferase] lipoyllysine 2-oxidoreductase (decarboxylating, acceptor-2-methylpropanoylating) (MNXR48460_i), EC 1.2.4.4
   H(+) + 4-methyl-2-oxopentanoate + Enzyme N6-(lipoyl)lysine ⇌ CO(2) + [Dihydrolipoyllysine-residue (2-methylpropanoyl)transferase] S-(3-methylbutanoyl)dihydrolipoyllysine  (intracellular)
   Genes: CP0743

4. pyruvate:NAD+ 2-oxidoreductase (CoA-acetylating) (MNXR4132_i), EC 1.2.1.-, 1.2.1.51, 1.2.4.1, 1.8.1.4, 2.3.1.12
   CoA + pyruvate + NAD(+) ⇌ NADH(2-) + CO(2) + acetyl-CoA(4-)  (intracellular)
   Genes: CP0452 or CP0453 or CP0454 or CP1037 or MetaCyc_GI7B_468_MONOMER

5. Acetyl-CoA:carbon-dioxide ligase (ADP-forming) (MNXR48676_i), EC 6.4.1.2
   acetyl-CoA(4-) + Carboxybiotin-carboxyl-carrier protein ⇌ malonyl-CoA(5-) + Holo-[carboxylase]  (intracellular)
   Genes: CP0340 or CP0585 or CP0586 or CP0717

6. biotin-carboxyl-carrier-protein:carbon-dioxide ligase (ADP-forming) (MNXR48675_i), EC 6.3.4.14
   ATP + bicarbonate + Holo-[carboxylase] ⇌ Carboxybiotin-carboxyl-carrier protein + ADP + phosphate  (intracellular)
   Genes: CP0586 or CP0340 or CP0585 or CP0717

7. MNXR61851_i, EC 2.3.1.9
   CoA + acetoacetyl-CoA ⇌ 2 acetyl-CoA(4-)  (intracellular)

8. MNXR61852_i, EC 6.4.1.2
   H(+) + ADP + phosphate + malonyl-CoA ⇌ acetyl-CoA(4-) + ATP + bicarbonate  (intracellular)
   Genes: MetaCyc_GI7B_354_MONOMER or MetaCyc_GI7B_604_MONOMER or MetaCyc_GI7B_605_MONOMER or MetaCyc_GI7B_742_MONOMER

9. R07641 (MNXR1067_i), EC 6.3.4.16, 6.3.5.5
   2 H(+) + carbamoyl phosphate(2-) + 2 ADP + phosphate ⇌ NH4(+) + 2 ATP + bicarbonate  (intracellular)

10. MNXR6776_i, EC 4.1.1.31
   oxaloacetate + phosphate ⇌ bicarbonate + phosphoenolpyruvate  (intracellular)

11. MNXR20175_i, EC 6.3.4.14
   H(+) + a carboxylated-biotinylated [BCCP dimer] + ADP + phosphate ⇌ ATP + bicarbonate + a biotinylated [BCCP dimer]  (intracellular)

12. MNXR22800_i
   2 a biotinylated [BCCP monomer] ⇌ a biotinylated [BCCP dimer]  (intracellular)

13. MNXR63875_i, EC 6.4.1.2
   a biotinylated [BCCP dimer] + malonyl-CoA ⇌ a carboxylated-biotinylated [BCCP dimer] + acetyl-CoA(4-)  (intracellular)
   Genes: MetaCyc_GI7B_354_MONOMER or MetaCyc_GI7B_604_MONOMER or MetaCyc_GI7B_605_MONOMER or MetaCyc_GI7B_742_MONOMER

14. MNXR24111_i, EC 2.3.1.12
   CoA + a [pyruvate dehydrogenase E2 protein] N6-S-acetyldihydrolipoyl-L-lysine ⇌ a [pyruvate dehydrogenase E2 protein] N6-dihydrolipoyl-L-lysine + acetyl-CoA(4-)  (intracellular)
   Genes: MetaCyc_GI7B_468_MONOMER

15. MNXR24110_i, EC 1.8.1.4
   H(+) + NADH(2-) + a [pyruvate dehydrogenase E2 protein] N6-lipoyl-L-lysine ⇌ a [pyruvate dehydrogenase E2 protein] N6-dihydrolipoyl-L-lysine + NAD(+)  (intracellular)
   Genes: MetaCyc_GI7B_468_MONOMER or MetaCyc_GI7B_1073_MONOMER

16. 2-Oxoglutarate dehydrogenase complex (MNXR595_i), EC 1.2.1.52, 1.2.4.2, 1.8.1.4, 2.3.1.61
   CoA + 2-oxoglutarate + NAD(+) ⇌ NADH(2-) + CO(2) + succinyl-CoA(5-)  (intracellular)
   Genes: CP0225 or CP0378 or CP0379 or CP1037

17. 2-oxoglutarate:[dihydrolipoyllysine-residue succinyltransferase]-lipoyllysine 2-oxidoreductase (decarboxylating, acceptor-succinylating) (MNXR48458_i), EC 1.2.4.2
   2 H(+) + 2-oxoglutarate + Enzyme N6-(lipoyl)lysine ⇌ CO(2) + [Dihydrolipoyllysine-residue succinyltransferase] S-succinyldihydrolipoyllysine  (intracellular)
   Genes: CP0225 or CP0378 or CP0379 or CP1037

18. MNXR63219_i
   H(+) + a 2(R)-hydroperoxy fatty acid ⇌ CO(2) + H2O + fatty aldehyde  (intracellular)

19. R09094 (MNXR55423_i)
   H(+) + formate ⇌ CO(2) + H2  (intracellular)

20. MNXR62608_i, EC 4.1.1.32
   CO(2) + phosphoenolpyruvate + IDP ⇌ ITP(3-) + oxaloacetate  (intracellular)
   Genes: MetaCyc_GI7B_1053_MONOMER

21. MNXR37414_i, EC 2.3.1.47
   H(+) + a pimelyl-[acp] + L-alanine zwitterion ⇌ 8-amino-7-oxononanoic acid zwitterion + CO(2) + holo-[acyl-carrier protein]  (intracellular)
   Genes: MetaCyc_GI7B_835_MONOMER or MetaCyc_GI7B_973_MONOMER

22. acyl-ACP:sn-glycerol-3-phosphate 1-O-acyltransferase (MNXR61130_i), EC 2.3.1.15
   sn-glycerol 3-phosphate(2-) + acyl-[acyl-carrier protein] ⇌ 1-acyl-sn-glycerol 3-phosphate + holo-[acyl-carrier protein]  (intracellular)
   Genes: MetaCyc_GI7B_927_MONOMER or MetaCyc_GI7B_931_MONOMER

23. acyl-ACP:1-acyl-sn-glycerol-3-phosphate 2-O-acyltransferase (MNXR61131_i), EC 2.3.1.51
   a 1,2-diacylglycerol-3-phosphate + holo-[acyl-carrier protein] ⇌ 1-acyl-sn-glycerol 3-phosphate + acyl-[acyl-carrier protein]  (intracellular)
   Genes: MetaCyc_GI7B_191_MONOMER

24. MNXR63931_i, EC 2.3.1.51
   a 1,2-diacylglycerol-3-phosphate + holo-[acyl-carrier protein] ⇌ 1-acyl-sn-glycerol 3-phosphate + a 2,3,4-saturated fatty acyl-[acp]  (intracellular)

25. MNXR20330_i, EC 1.3.1.9
   H(+) + NADH(2-) + a trans-2-enoyl-[acyl-carrier protein] ⇌ a 2,3,4-saturated fatty acyl-[acp] + NAD(+)  (intracellular)

26. MNXR36837_i, EC 2.3.1.41
   CO(2) + a 3-oxoacyl-[acp] + holo-[acyl-carrier protein] ⇌ a 2,3,4-saturated fatty acyl-[acp] + a malonyl-[acp]  (intracellular)
   Genes: MetaCyc_GI7B_475_MONOMER or MetaCyc_GI7B_980_MONOMER

27. MNXR63930_i, EC 6.2.1.20
   ATP + fatty acid anion + holo-[acyl-carrier protein] ⇌ diphosphate(3-) + AMP + a 2,3,4-saturated fatty acyl-[acp]  (intracellular)
   Genes: MetaCyc_GI7B_974_MONOMER

28. MNXR20331_i, EC 1.3.1.10
   H(+) + a trans-2-enoyl-[acyl-carrier protein] + NADPH ⇌ NADP(+) + a 2,3,4-saturated fatty acyl-[acp]  (intracellular)
   Genes: MetaCyc_GI7B_363_MONOMER

29. RXN-14014
   (4S)-4-hydroxy-2,3,4,5-tetrahydro-(2S)-dipicolinate + NADPH + H(+) ⇌ (S)-2,3,4,5-tetrahydrodipicolinate(2-) + NADP(+) + H2O  (intracellular)
   Genes: MetaCyc_GI7B_831_MONOMER

30. MNXR5632_i, EC 1.1.1.-, 1.1.1.42
   H(+) + oxalatosuccinate(3-) + NADPH ⇌ D-threo-isocitrate(3-) + NADP(+)  (intracellular)

31. MNXR444_i, EC 4.2.1.3
   H2O + cis-aconitate(3-) ⇌ D-threo-isocitrate(3-)  (intracellular)

32. MNXR3069_i, EC 1.1.1.42
   D-threo-isocitrate(3-) + NADP(+) ⇌ CO(2) + 2-oxoglutarate + NADPH  (intracellular)

33. MNXR61606_i, EC 2.6.1.57
   2-oxoglutarate + aromatic amino acid ⇌ L-glutamate + an aromatic oxo-acid  (intracellular)
   Genes: MetaCyc_GI7B_6_MONOMER

34. MNXR19607_i, EC 1.2.4.2
   2 H(+) + a [2-oxoglutarate dehydrogenase E2 protein] N6-lipoyl-L-lysine + 2-oxoglutarate ⇌ a [2-oxoglutarate dehydrogenase E2 protein] N6-S-succinyldihydrolipoyl-L-lysine + CO(2)  (intracellular)
   Genes: MetaCyc_GI7B_392_MONOMER

35. MNXR63852_i, EC 2.3.1.61
   H(+) + a [2-oxoglutarate dehydrogenase E2 protein] N6-dihydrolipoyl-L-lysine + succinyl-CoA ⇌ CoA + a [2-oxoglutarate dehydrogenase E2 protein] N6-S-succinyldihydrolipoyl-L-lysine  (intracellular)
   Genes: MetaCyc_GI7B_393_MONOMER

36. MNXR24112_i, EC 1.2.4.1
   H(+) + pyruvate + a [pyruvate dehydrogenase E2 protein] N6-lipoyl-L-lysine ⇌ CO(2) + a [pyruvate dehydrogenase E2 protein] N6-S-acetyldihydrolipoyl-L-lysine  (intracellular)
   Genes: MetaCyc_GI7B_468_MONOMER

37. MNXR62612_i
   Thiamine diphosphate + a [pyruvate dehydrogenase E2 protein] N6-S-acetyldihydrolipoyl-L-lysine ⇌ a [pyruvate dehydrogenase E2 protein] N6-lipoyl-L-lysine + 2-Hydroxyethyl-ThPP  (intracellular)
   Genes: MetaCyc_GI7B_468_MONOMER

38. MNXR62394_i, EC 1.2.5.1
   H2O + pyruvate + L-glutamine residue ⇌ CO(2) + an ubiquinol + acetate  (intracellular)
   Genes: MetaCyc_GI7B_468_MONOMER

39. MNXR63906_i, EC 1.10.3.-
   4 H(+) + 2 H2O + 2 L-glutamine residue ⇌ 4 H(+) + 2 an ubiquinol + dioxygen  (intracellular)
   Genes: MetaCyc_GI7B_693_MONOMER or MetaCyc_GI7B_694_MONOMER

40. MNXR62587_i, EC 1.10.3.10, 1.10.3.11
   5 H(+) + 2 H2O + 2 L-glutamine residue ⇌ 5 H(+) + 2 an ubiquinol + dioxygen  (intracellular)
   Genes: MetaCyc_GI7B_693_MONOMER or MetaCyc_GI7B_694_MONOMER

41. MNXR63948_i, EC 1.3.5.2, 1.3.99.11
   (S)-dihydroorotate + L-glutamine residue ⇌ an ubiquinol + orotate  (intracellular)

42. MNXR64189_i, EC 1.3.5.1
   succinate(2-) + L-glutamine residue ⇌ an ubiquinol + fumarate(2-)  (intracellular)
   Genes: MetaCyc_GI7B_1120_MONOMER or MetaCyc_GI7B_1119_MONOMER

43. succinate:acceptor oxidoreductase (MNXR56677_i), EC 1.3.99.1
   AH2 + fumarate(2-) ⇌ succinate(2-) + an oxidized electron acceptor  (intracellular)
   Genes: CP1082 or CP1083 or CP1084 or MetaCyc_GI7B_1120_MONOMER or MetaCyc_GI7B_1118_MONOMER

44. MNXR57578_i, EC 4.1.99.19
   2 H(+) + 2-iminoacetate + 5'-deoxyadenosine + L-methionine zwitterion + 4-methylphenol + an oxidized electron acceptor ⇌ S-adenosyl-L-methionine + AH2 + L-tyrosine zwitterion  (intracellular)

45. MNXR49040_i, EC 2.8.1.6
   H(+) + biotin + 2 5'-deoxyadenosine + 2 L-methionine zwitterion + an unsulfurated sulfur acceptor ⇌ dethiobiotin(1-) + 2 S-adenosyl-L-methionine + S-sulfanyl-[acceptor]  (intracellular)
   Genes: MetaCyc_GI7B_834_MONOMER

46. MNXR49618_i
   an L-cysteine desulfurase + S-sulfanyl-[acceptor] ⇌ an [L-cysteine desulfurase]-S-sulfanyl-L-cysteine + a sulfur acceptor  (intracellular)
   Genes: MetaCyc_GI7B_373_MONOMER or MetaCyc_GI7B_1042_MONOMER

47. MNXR24160_i, EC 2.8.1.7
   L-cysteine zwitterion + an L-cysteine desulfurase ⇌ L-alanine zwitterion + an [L-cysteine desulfurase]-S-sulfanyl-L-cysteine  (intracellular)
   Genes: MetaCyc_GI7B_373_MONOMER or MetaCyc_GI7B_1042_MONOMER

48. MNXR22265_i
   AMP + an L-cysteine desulfurase + a thiocarboxy-adenylated-[ThiS-Protein] ⇌ an [L-cysteine desulfurase]-S-sulfanyl-L-cysteine + a carboxy-adenylated-[ThiS sulfur-carrier protein]  (intracellular)

49. MNXR24016_i
   a ThiI sulfur-carrier protein + AMP + a thiocarboxy-adenylated-[ThiS-Protein] ⇌ a [ThiI sulfur-carrier protein]-S-sulfanylcysteine + a carboxy-adenylated-[ThiS sulfur-carrier protein]  (intracellular)

50. MNXR49832_i, EC 2.8.1.7
   L-cysteine zwitterion + a [ThiI sulfur-carrier protein]-L-cysteine ⇌ a [ThiI sulfur-carrier protein]-S-sulfanylcysteine + L-alanine zwitterion  (intracellular)
   Genes: MetaCyc_GI7B_373_MONOMER or MetaCyc_GI7B_1042_MONOMER

51. MNXR62633_i, EC 2.8.1.7
   H(+) + L-cysteine zwitterion + a sulfur acceptor ⇌ L-alanine zwitterion + S-sulfanyl-[acceptor]  (intracellular)
   Genes: MetaCyc_GI7B_373_MONOMER or MetaCyc_GI7B_1042_MONOMER

52. MNXR24017_i, EC 2.7.7.73
   diphosphate(3-) + a carboxy-adenylated-[ThiS sulfur-carrier protein] ⇌ a ThiS sulfur-carrier protein + ATP  (intracellular)

53. MNXR24802_i, EC 2.8.1.10
   2-iminoacetate + 1-deoxy-D-xylulose 5-phosphate(2-) + a thiocarboxy-adenylated-[ThiS-Protein] ⇌ a ThiS sulfur-carrier protein + 2 H2O + (R,Z)- 2-(2-carboxy-4-methylthiazol-5(2H)-ylidene)ethyl phosphate  (intracellular)

54. MNXR57541_i, EC 2.1.1.221
   H(+) + S-adenosyl-L-homocysteine + N1-methylguanine9 in tRNA ⇌ guanine9 in tRNA + S-adenosyl-L-methionine  (intracellular)
   Genes: MetaCyc_GI7B_678_MONOMER

55. MNXR57540_i, EC 2.1.1.228
   H(+) + S-adenosyl-L-homocysteine + N1-methylguanine37 in tRNA ⇌ guanine37 in tRNA + S-adenosyl-L-methionine  (intracellular)
   Genes: MetaCyc_GI7B_678_MONOMER

56. MNXR710_i, EC 2.1.1.163
   H(+) + S-adenosyl-L-homocysteine + menaquinol-8 ⇌ S-adenosyl-L-methionine + 2-demethylmenaquinol-8  (intracellular)
   Genes: MetaCyc_GI7B_251_MONOMER

57. MNXR62389_i, EC 2.1.1.197
   S-adenosyl-L-homocysteine + malonyl-CoA methyl ester ⇌ S-adenosyl-L-methionine + malonyl-CoA  (intracellular)

58. MNXR62017_i, EC 2.3.1.39
   H(+) + holo-[acyl-carrier protein] + malonyl-CoA ⇌ CoA + a malonyl-[acp]  (intracellular)
   Genes: MetaCyc_GI7B_476_MONOMER

59. MNXR62388_i, EC 2.3.1.180
   a 3-oxo-glutaryl-[acp] methyl ester + CoA + CO(2) ⇌ a malonyl-[acp] + malonyl-CoA methyl ester  (intracellular)

60. MNXR37931_i
   a cis-Δ3-decenoyl-[acp] + a malonyl-[acp] ⇌ a 3-oxo-cis-Δ5-dodecenoyl-[acp] + CO(2) + holo-[acyl-carrier protein]  (intracellular)

61. MNXR24130_i, EC 1.1.1.100
   H(+) + a 3-oxo-cis-Δ5-dodecenoyl-[acp] + NADPH ⇌ a 3R-hydroxy cis Δ5-dodecenoyl-[acp] + NADP(+)  (intracellular)
   Genes: MetaCyc_GI7B_477_MONOMER

62. MNXR24131_i, EC 4.2.1.59
   a trans-Δ3-cis-Δ5-dodecenoyl-[acp] + H2O ⇌ a 3R-hydroxy cis Δ5-dodecenoyl-[acp]  (intracellular)

63. Octadecanal alkane-lyase (MNXR8543_i), EC 4.1.99.5
   H2O + heptadecane + formate + 2 NADP(+) ⇌ H(+) + octadecanal + dioxygen + 2 NADPH  (intracellular)

64. MNXR62898_i, EC 4.1.99.-
   H2O + octadecanal ⇌ H(+) + heptadecane + formate  (intracellular)

65. Formyl-L-methionyl peptide amidohydrolase (MNXR7342_i), EC 3.5.1.88
   H2O + formyl-L-methionyl peptide ⇌ H(+) + formate + methionyl peptide  (intracellular)
   Genes: MetaCyc_GI7B_809_MONOMER

66. MNXR62451_i, EC 1.2.1.80
   H(+) + NADPH + a stearoyl-[acp] ⇌ octadecanal + NADP(+) + holo-[acyl-carrier protein]  (intracellular)

67. MNXR38093_i, EC 2.3.1.191
   H(+) + UDP-2,3-bis(3-hydroxytetradecanoyl)-D-glucosamine(2-) + holo-[acyl-carrier protein] ⇌ UDP-3-O-[(3R)-3-hydroxytetradecanoyl]-D-glucosamine(1-) + an (3R)-3-hydroxymyristoyl-[acp]  (intracellular)
   Genes: MetaCyc_GI7B_471_MONOMER

68. MNXR23879_i, EC 4.2.1.59
   H2O + a trans tetradec-2-enoyl-[acp] ⇌ an (3R)-3-hydroxymyristoyl-[acp]  (intracellular)
   Genes: MetaCyc_GI7B_102_MONOMER

69. MNXR23878_i, EC 1.1.1.100
   H(+) + NADPH + a 3-oxo-myristoyl-[acp] ⇌ NADP(+) + an (3R)-3-hydroxymyristoyl-[acp]  (intracellular)

70. MNXR38095_i, EC 2.3.1.129
   UDP-N-acetyl-alpha-D-glucosamine(2-) + an (3R)-3-hydroxymyristoyl-[acp] ⇌ UDP-3-O-[(3R)-3-hydroxytetradecanoyl]-N-acetyl-alpha-D-glucosamine + holo-[acyl-carrier protein]  (intracellular)
   Genes: MetaCyc_GI7B_103_MONOMER

71. MNXR38007_i, EC 2.3.1.51
   1-palmitoyl-sn-glycerol 3-phosphate + a palmitoyl-[acp] ⇌ dipalmitoyl phosphatidate + holo-[acyl-carrier protein]  (intracellular)

72. MNXR37887_i, EC 3.1.2.14
   H2O + a palmitoyl-[acp] ⇌ H(+) + palmitate + holo-[acyl-carrier protein]  (intracellular)

73. MNXR63989_i, EC 2.3.1.181
   an octanoyl-[acp] + lipoylprotein ⇌ a [lipoyl-carrier protein] N6-octanoyl-L-lysine + holo-[acyl-carrier protein]  (intracellular)

74. MNXR63990_i, EC 2.8.1.8
   2 5'-deoxyadenosine + 2 L-methionine zwitterion + a [lipoyl-carrier protein] N6-lipoyl-L-lysine ⇌ 2 S-adenosyl-L-methionine + a [lipoyl-carrier protein] N6-octanoyl-L-lysine + 2 hydrogen sulfide  (intracellular)
   Genes: MetaCyc_GI7B_1074_MONOMER

75. MNXR63877_i
   ATP + octanoate + lipoylprotein ⇌ diphosphate(3-) + AMP + a [lipoyl-carrier protein] N6-octanoyl-L-lysine  (intracellular)
   Genes: MetaCyc_GI7B_136_MONOMER

76. MNXR55232_i
   2-Amino-4-hydroxy-6-hydroxymethyl-7,8-dihydropteridine diphosphate + 4-(β-D-ribofuranosyl)aminobenzene-5'-phosphate ⇌ 2 H(+) + diphosphate(3-) + 7,8-H2pterin-6-yl-methyl-4-(β-D-ribofuranosyl)aminobenzene 5'-phosphate  (intracellular)
   Genes: MetaCyc_GI7B_1151_MONOMER

77. MNXR62071_i, EC 2.7.7.19
   ATP + messenger RNA ⇌ diphosphate(3-) + messenger RNA  (intracellular)
   Genes: MetaCyc_GI7B_923_MONOMER or MetaCyc_GI7B_1060_MONOMER

78. MNXR63392_i, EC 2.5.1.-
   Dimethylallyl diphosphate + 3-methyl-1-(2,4,6-trihydroxyphenyl)butan-1-one ⇌ H(+) + 4-prenylphlorisovalerophenone + diphosphate(3-)  (intracellular)
   Genes: MetaCyc_GI7B_511_MONOMER

79. MNXR63391_i, EC 2.5.1.-
   diphosphate(3-) + diprenylphlorisovalerophenone ⇌ 4-prenylphlorisovalerophenone + Dimethylallyl diphosphate  (intracellular)
   Genes: MetaCyc_GI7B_511_MONOMER

80. MNXR63394_i, EC 2.5.1.-
   diphosphate(3-) + diprenylphlorisobutyrophenone ⇌ 4-prenylphlorisobutyrophenone + Dimethylallyl diphosphate  (intracellular)
   Genes: MetaCyc_GI7B_511_MONOMER

81. MNXR63935_i, EC 2.5.1.75
   Dimethylallyl diphosphate + polynucleotide ⇌ diphosphate(3-) + a tRNA containing N6-dimethylallyladenosine  (intracellular)
   Genes: MetaCyc_GI7B_986_MONOMER

82. MNXR63932_i, EC 2.7.7.41
   H(+) + a 1,2-diacylglycerol-3-phosphate + CTP(3-) ⇌ diphosphate(3-) + a CDP-2,3,4-saturated-diacylglycerol  (intracellular)
   Genes: MetaCyc_GI7B_193_MONOMER

83. MNXR14612_i, EC 2.7.7.48, 2.7.7.6
   diphosphate(3-) + RNA ⇌ RNA + ribonucleoside triphosphate  (intracellular)
   Genes: MetaCyc_GI7B_127_MONOMER or MetaCyc_GI7B_715_MONOMER or MetaCyc_GI7B_716_MONOMER or MetaCyc_GI7B_1138_MONOMER

84. MNXR61660_i, EC 3.1.27.1, 3.1.27.5
   RNA + H2O ⇌ a 3' phosphooligonucleotide + nucleoside 3'-phosphate  (intracellular)
   Genes: MetaCyc_GI7B_930_MONOMER

85. MNXR17217_i, EC 2.7.7.56, 2.7.7.8
   RNA + ribonucleoside diphosphate ⇌ RNA + phosphate  (intracellular)
   Genes: MetaCyc_GI7B_882_MONOMER

86. ATP:nucleoside-diphosphate phosphotransferase (MNXR8314_i), EC 2.7.4.6
   H(+) + ATP + ribonucleoside diphosphate ⇌ ribonucleoside triphosphate + ADP  (intracellular)
   Genes: MetaCyc_GI7B_135_MONOMER

87. diphosphate phosphohydrolase (MNXR4373_i), EC 3.6.1.1
   H(+) + 2 phosphate ⇌ diphosphate(3-) + H2O  (intracellular)
   Genes: MetaCyc_GI7B_978_MONOMER

88. Deoxynucleoside triphosphate:DNA deoxynucleotidyltransferase (MNXR59141_i), EC 2.7.7.31, 2.7.7.49, 2.7.7.7
   2'-deoxyribonucleoside triphosphate + DNA ⇌ diphosphate(3-) + DNA  (intracellular)
   Genes: MetaCyc_GI7B_98_MONOMER or MetaCyc_GI7B_143_MONOMER or MetaCyc_GI7B_358_MONOMER or MetaCyc_GI7B_86_MONOMER or MetaCyc_GI7B_434_MONOMER or MetaCyc_GI7B_502_MONOMER or MetaCyc_GI7B_760_MONOMER

89. MNXR61655_i, EC 3.1.26.4
   H2O + a RNA-DNA hybrid ⇌ DNA + a nucleoside monophosphate  (intracellular)
   Genes: MetaCyc_GI7B_676_MONOMER or MetaCyc_GI7B_808_MONOMER

90. MNXR36848_i, EC 3.1.13.1
   a nucleoside monophosphate ⇌ RNase II degradation substrate mRNA  (intracellular)
   Genes: MetaCyc_GI7B_930_MONOMER

91. MNXR37998_i, EC 3.1.13.1
   a tRNA precursor with a 5' extension and a long 3' trailer ⇌ a tRNA precursor with a 5' extension and a short 3' extension + a nucleoside monophosphate  (intracellular)
   Genes: MetaCyc_GI7B_930_MONOMER

92. MNXR24313_i, EC 3.1.26.12
   a polycistronic tRNA precursor ⇌ a tRNA precursor with a 5' extension and a short 3' extension + a polycistronic tRNA precursor  (intracellular)
   Genes: MetaCyc_GI7B_930_MONOMER

93. MNXR37999_i, EC 2.7.7.56
   ribonucleoside diphosphate + a tRNA precursor with a 5' extension ⇌ a tRNA precursor with a 5' extension and a short 3' extension + phosphate  (intracellular)

94. MNXR38001_i, EC 3.1.13.5
   a tRNA precursor with a 5' extension and a short 3' extension ⇌ a tRNA precursor with a 5' extension + a nucleoside monophosphate  (intracellular)

95. MNXR37944_i, EC 3.1.13.1
   a tRNA precursor with a 5' extension and a long 3' trailer ⇌ a tRNA precursor with a 5' extension + a nucleoside monophosphate  (intracellular)

96. MNXR24308_i, EC 3.1.26.5
   a tRNA precursor with a 5' extension ⇌ a single-stranded RNA + an uncharged tRNA  (intracellular)
   Genes: MetaCyc_GI7B_930_MONOMER or MetaCyc_GI7B_957_MONOMER

97. MNXR19661_i, EC 3.1.26.12
   RNase E degradation substrate mRNA ⇌ a single-stranded RNA  (intracellular)
   Genes: MetaCyc_GI7B_930_MONOMER

98. MNXR24321_i, EC 3.1.26.12
   RNase E mRNA processing substrate ⇌ RNase E processing product mRNA + a single-stranded RNA  (intracellular)
   Genes: MetaCyc_GI7B_930_MONOMER

99. MNXR24322_i, EC 3.1.26.12
   5S rRNA + 2 a single-stranded RNA ⇌ 9S rRNA  (intracellular)
   Genes: MetaCyc_GI7B_930_MONOMER

100. MNXR24323_i, EC 3.1.26.12
   RNase G degradation substrate mRNA ⇌ 2 a single-stranded RNA  (intracellular)
   Genes: MetaCyc_GI7B_930_MONOMER

101. MNXR19665_i, EC 3.1.26.5
   a tRNA precursor with a 5' extension and a short 3' extension ⇌ a single-stranded RNA + a tRNA precursor with a short 3' extension  (intracellular)
   Genes: MetaCyc_GI7B_930_MONOMER or MetaCyc_GI7B_957_MONOMER

102. MNXR19663_i, EC 3.1.26.3
   RNase III mRNA processing substrate ⇌ RNase III processing product mRNA + 2 a single-stranded RNA  (intracellular)
   Genes: MetaCyc_GI7B_930_MONOMER or MetaCyc_GI7B_746_MONOMER

103. MNXR38002_i, EC 3.1.13.5
   a tRNA precursor with a short 3' extension ⇌ an uncharged tRNA + a nucleoside monophosphate  (intracellular)

104. MNXR38000_i, EC 2.7.7.56
   ribonucleoside diphosphate + an uncharged tRNA ⇌ a tRNA precursor with a short 3' extension + phosphate  (intracellular)

105. MNXR61637_i, EC 3.1.11.6
   H2O + single-stranded DNA ⇌ a single-stranded oligodeoxyribonucleotide + a nucleoside monophosphate  (intracellular)
   Genes: MetaCyc_GI7B_813_MONOMER or MetaCyc_GI7B_814_MONOMER

106. MNXR24306_i, EC 3.1.26.12
   a polycistronic tRNA precursor ⇌ a polycistronic tRNA precursor + a tRNA precursor with a 5' extension and a long 3' trailer  (intracellular)
   Genes: MetaCyc_GI7B_930_MONOMER

107. MNXR61938_i, EC 6.5.1.2
   DNA + NAD(+) + (deoxynucleotides)(m) ⇌ AMP + beta-nicotinamide D-ribonucleotide + (deoxynucleotides)(m)  (intracellular)
   Genes: MetaCyc_GI7B_645_MONOMER

108. MNXR24114_i, EC 2.7.7.63
   H(+) + an apo glycine-cleavage complex H protein + lipoate + ATP ⇌ diphosphate(3-) + AMP + a [glycine-cleavage complex H protein] N6-lipoyl-L-lysine  (intracellular)
   Genes: MetaCyc_GI7B_136_MONOMER

109. MNXR62758_i, EC 2.7.7.63
   AMP + a [glycine-cleavage complex H protein] N6-lipoyl-L-lysine ⇌ an apo glycine-cleavage complex H protein + lipoyl-AMP(1-)  (intracellular)
   Genes: MetaCyc_GI7B_136_MONOMER

110. MNXR63595_i, EC 2.7.7.63
   AMP + a [lipoyl-carrier protein] N6-lipoyl-L-lysine ⇌ lipoyl-AMP(1-) + lipoylprotein  (intracellular)
   Genes: MetaCyc_GI7B_136_MONOMER

111. MNXR62751_i, EC 3.5.1.-
   H2O + a [lipoyl-carrier protein] N6-lipoyl-L-lysine ⇌ lipoate + lipoylprotein  (intracellular)

112. MNXR62752_i, EC 2.3.1.200
   a [lipoyl-carrier protein] N6-lipoyl-L-lysine + glycine cleavage system lipoyl carrier ⇌ a [glycine-cleavage complex H protein] N6-lipoyl-L-lysine + lipoylprotein  (intracellular)

113. MNXR20389_i, EC 1.4.4.2
   glycine + a [glycine-cleavage complex H protein] N6-lipoyl-L-lysine ⇌ a [glycine-cleavage complex H protein] N6-aminomethyldihydrolipoyl-L-lysine + CO(2)  (intracellular)

114. MNXR20390_i, EC 2.1.2.10
   a [glycine-cleavage complex H protein] N6-aminomethyldihydrolipoyl-L-lysine + (6S)-5,6,7,8-tetrahydrofolate ⇌ a [glycine-cleavage complex H protein] N6-dihydrolipoyl-L-lysine + NH4(+) + (6R)-5,10-methylenetetrahydrofolate  (intracellular)

115. MNXR23378_i, EC 1.8.1.4
   H(+) + NADH(2-) + a [glycine-cleavage complex H protein] N6-lipoyl-L-lysine ⇌ a [glycine-cleavage complex H protein] N6-dihydrolipoyl-L-lysine + NAD(+)  (intracellular)

116. Dihydrolipoamide:NAD+ oxidoreductase (MNXR55548_i), EC 1.8.1.4
   H(+) + NADH(2-) + lipoamide ⇌ (R)-dihydrolipoamide + NAD(+)  (intracellular)
   Genes: MetaCyc_GI7B_1073_MONOMER